210007.7 (emmamglass/PATHGENN): Transport
Organism: Streptococcus mutans UA159
34 reactions.
The model file names no subsystems; reactions are grouped by the subsystem or pathway that their identifiers have in BiGG, VMH, KEGG or MetaCyc, so a group may be only a fragment of its pathway.

reaction | equation | compartment | EC | gene rule | PMID
rxn31585_c: Light_rxn_2 | 3 Phosphate [extracellular] + 14 H+ [extracellular] + 3 ADP [cytosol] <-> 3 H2O [cytosol] + 3 ATP [cytosol] + 11 H+ [cytosol] | several | - | - | -
rxn13121_c: Transport of dethiobiotin, mitochondrial | Dethiobiotin [extracellular] <-> Dethiobiotin [cytosol] | several | - | - | -
rxn13679_c: Co(III) Reductase: S. oneidensis | methymenaquinol 7 [extracellular] + 2 Co3+ [extracellular] <-> methylmenaquinone 7 [cytosol] + 2 H+ [cytosol] + 2 Co2+ [cytosol] | several | - | - | -
rxn08241_c: cobalt (Co+2) transport via diffusion (extracellular to periplasm) | Co2+ [extracellular] <-> Co2+ [cytosol] | several | - | - | -
rxn13746_c: Sulfite Reductase (methylmenaquinone) | Sulfite [extracellular] + 3 methymenaquinol 7 [extracellular] <-> 3 H2O [cytosol] + H2S [cytosol] + 3 methylmenaquinone 7 [cytosol] | several | - | - | -
rxn05618_c: manganese transport in via proton symport | Mn2+ [extracellular] + H+ [extracellular] <-> Mn2+ [cytosol] + H+ [cytosol] | several | 2.A.55.-.- | - | -
rxn41398_c: electrogenic potassium:proton antiport | 2 H+ [extracellular] + K+ [extracellular] <-> K+ [cytosol] + 2 H+ [cytosol] | several | - | - | -
rxn31570_c: Intracellular_FADH2_transport | FADH2 [extracellular] <-> FADH2 [cytosol] | several | - | - | -
rxn44825_c: Cotransport of L-histidine and H+ | 2 L-Histidine [extracellular] + 2 H+ [extracellular] <-> 2 H+ [cytosol] + 2 L-Histidine [cytosol] | several | - | - | -
rxn13096_c: Mitochondrial thiamine pyrophosphate carrier 1 | TPP [extracellular] <-> TPP [cytosol] | several | - | - | -
rxn08921_c: magnesium (Mg+2) transport in/out via proton antiport (periplasm) | 2 H+ [extracellular] + Mg [extracellular] <-> Mg [cytosol] + 2 H+ [cytosol] | several | - | - | -
rxn45866_c: ADP:ATP exchange | Phosphate [extracellular] <-> ATP [cytosol] + ADP [cytosol] + Phosphate [cytosol] | several | - | - | -
rxn08188_c: calcium / sodium antiporter (1:1) | Ca2+ [extracellular] + Na+ [extracellular] <-> Ca2+ [cytosol] + Na+ [cytosol] | several | - | - | -
rxn10604_c: sulfate transport exchange via proton symport | H+ [extracellular] + Sulfite [extracellular] <-> H+ [cytosol] + Sulfite [cytosol] | several | - | - | -
rxn09640_c: Squalene-2,3-epoxide endoplamic reticular transport | Squalene 2,3-oxide [extracellular] <-> Squalene 2,3-oxide [cytosol] | several | - | - | -
rxn42058_c: Cotransport of L-glycine and H+ | 2 Glycine [extracellular] + 2 H+ [extracellular] <-> 2 Glycine [cytosol] + 2 H+ [cytosol] | several | - | - | -
rxn05638_c: Trans-Rxnbwi-115637.Ce.Maizeexp.Pro_Pro | H+ [extracellular] + L-Proline [extracellular] <-> H+ [cytosol] + L-Proline [cytosol] | several | - | - | -
rxn08856_c: L-lysine transport via diffusion (extracellular to periplasm) | L-Lysine [extracellular] <-> L-Lysine [cytosol] | several | - | - | -
rxn05301_c: Trans-Rxnbwi-115637.Ce.Maizeexp.Tyr_Tyr | L-Tyrosine [extracellular] + H+ [extracellular] <-> H+ [cytosol] + L-Tyrosine [cytosol] | several | 2.A.3.1.- | - | -
rxn05226_c: D-Glucose Transport Via Pep:Pyr Pts | D-Glucose [extracellular] + Phosphoenolpyruvate [cytosol] -> Pyruvate [cytosol] + D-glucose-6-phosphate [cytosol] | several | - | - | -
rxn47074_c: Cotransport of L-cysteine and H+ | 2 H+ [extracellular] + 2 L-Cysteine [extracellular] <-> 2 H+ [cytosol] + 2 L-Cysteine [cytosol] | several | - | - | -
rxn47471_c: Cotransport of L-methionine and H+ | 2 L-Methionine [extracellular] + 2 H+ [extracellular] <-> 2 L-Methionine [cytosol] + 2 H+ [cytosol] | several | - | - | -
rxn09865_c: aspartate-glutamate peroxisomal shuttle | L-Glutamate [extracellular] + L-Aspartate [extracellular] <-> L-Glutamate [cytosol] + L-Aspartate [cytosol] | several | - | - | -
rxn47859_c: Cotransport of L-alanine and H+ | 2 L-Alanine [extracellular] + 2 H+ [extracellular] <-> 2 L-Alanine [cytosol] + 2 H+ [cytosol] | several | - | - | -
rxn09307_c: L-threonine transport via diffusion (extracellular to periplasm) | L-Threonine [extracellular] <-> L-Threonine [cytosol] | several | - | - | -
rxn40745_c: Cotransport of L-phenylalanine and H+ | 2 L-Phenylalanine [extracellular] + 2 H+ [extracellular] <-> 2 L-Phenylalanine [cytosol] + 2 H+ [cytosol] | several | - | - | -
rxn27379_c: sodium independent glutamine/arginine exchange | L-Arginine [extracellular] + L-Glutamine [extracellular] <-> L-Arginine [cytosol] + L-Glutamine [cytosol] | several | - | - | -
rxn08233_c: Chloride/Proton Antiport | 2 Cl- [extracellular] + H+ [extracellular] <-> H+ [cytosol] + 2 Cl- [cytosol] | several | - | - | -
rxn08747_c: L-isoleucine transport via diffusion (extracellular to periplasm) | L-Isoleucine [extracellular] <-> L-Isoleucine [cytosol] | several | - | - | -
rxn05222_c: tryptophan uptake | L-Tryptophan [extracellular] <-> L-Tryptophan [cytosol] | several | - | - | -
rxn46214_c: Cotransport of L-leucine and H+ | 2 H+ [extracellular] + 2 L-Leucine [extracellular] <-> 2 H+ [cytosol] + 2 L-Leucine [cytosol] | several | - | - | -
rxn05245_c: Trans-Rxnbwi-115362.Ce.Maizeexp.Val_Val | L-Valine [extracellular] <-> L-Valine [cytosol] | several | - | - | -
rxn05508_c: Trans-Rxnbwi-115637.Ce.Maizeexp.Asn_Asn | H+ [extracellular] + L-Asparagine [extracellular] <-> H+ [cytosol] + L-Asparagine [cytosol] | several | - | - | -
rxn42988_c: Cotransport of L-serine and H+ | 2 L-Serine [extracellular] + 2 H+ [extracellular] <-> 2 L-Serine [cytosol] + 2 H+ [cytosol] | several | - | - | -